Cardiolipin Biosynthesis CL(14:0/a-15:0/17:0/a-25:0) (SMP0662101)

Organism: Rattus norvegicus
Category: Metabolite Pathway / Metabolic
Propagated by homology from SMP0221585

Description
Cardiolipin (CL) is an important component of the inner mitochondrial membrane where it constitutes about 20% of the total lipid composition. It is essential for the optimal function of numerous enzymes that are involved in mitochondrial energy metabolism (Wikipedia). Cardiolipin biosynthesis occurs mainly in the mitochondria, but there also exists an alternative synthesis route for CDP-diacylglycerol that takes place in the endoplasmic reticulum. This second route may supplement this pathway. All membrane-localized enzymes are coloured dark green in the image. First, dihydroxyacetone phosphate (or glycerone phosphate) from glycolysis is used by the cytosolic enzyme glycerol-3-phosphate dehydrogenase [NAD(+)] to synthesize sn-glycerol 3-phosphate. Second, the mitochondrial outer membrane enzyme glycerol-3-phosphate acyltransferase esterifies an acyl-group to the sn-1 position of sn-glycerol 3-phosphate to form 1-acyl-sn-glycerol 3-phosphate (lysophosphatidic acid or LPA). Third, the enzyme 1-acyl-sn-glycerol-3-phosphate acyltransferase converts LPA into phosphatidic acid (PA or 1,2-diacyl-sn-glycerol 3-phosphate) by esterifying an acyl-group to the sn-2 position of the glycerol backbone. PA is then transferred to the inner mitochondrial membrane to continue cardiolipin synthesis. Fourth, magnesium-dependent phosphatidate cytidylyltransferase catalyzes the conversion of PA into CDP-diacylglycerol. Fifth, CDP-diacylglycerol--glycerol-3-phosphate 3-phosphatidyltransferase synthesizes phosphatidylglycerophosphate (PGP). Sixth, phosphatidylglycerophosphatase and protein-tyrosine phosphatase dephosphorylates PGP to form phosphatidylglycerol (PG). Last, cardiolipin synthase catalyzes the synthesis of cardiolipin by transferring a phosphatidyl group from a second CDP-diacylglycerol to PG. It requires a divalent metal cation cofactor.

References
PMID 15057822, PMID 22673903, PMID 15489334, PMID 15632090